AGORA2 Bacillus amyloliquefaciens LL3: Transport, extracellular (part 2 of 2)
Organism: Bacillus amyloliquefaciens LL3
180 reactions and 155 genes.

88. Glycerol Transport via Channel
   Glycerol [cytosol] <-> Glycerol [extracellular space]
   Genes: LL3_RS04935

89. Glycyl-L-glutamine transport via ABC system
   ATP [cytosol] + Glycyl-L-glutamine [extracellular space] + Water [cytosol] -> ADP [cytosol] + Glycyl-L-glutamine [cytosol] + proton [cytosol] + hydrogenphosphate [cytosol]
   Genes: (LL3_RS06735 or LL3_RS05915 or LL3_RS04690 or LL3_RS05865) or (LL3_RS05880 or LL3_RS05905 or LL3_RS06705 or LL3_RS04680) or (LL3_RS05860 or LL3_RS06710 or LL3_RS05910 or LL3_RS04685) or LL3_RS06715 or (LL3_RS05870 or LL3_RS04670 or LL3_RS05895)

90. Glycyl-L-glutamate transport via ABC system
   ATP [cytosol] + Glycyl-L-glutamate [extracellular space] + Water [cytosol] -> ADP [cytosol] + Glycyl-L-glutamate [cytosol] + proton [cytosol] + hydrogenphosphate [cytosol]
   Genes: (LL3_RS04690 or LL3_RS05865 or LL3_RS05915 or LL3_RS06735) or (LL3_RS05905 or LL3_RS05880 or LL3_RS06705 or LL3_RS04680) or (LL3_RS05910 or LL3_RS06710 or LL3_RS04685 or LL3_RS05860) or LL3_RS06715 or (LL3_RS05895 or LL3_RS04670 or LL3_RS05870)

91. Transport of Glycylleucine by the Apical Pept1 Amino Acid Transporters
   Glycylleucine [extracellular space] + proton [extracellular space] -> Glycylleucine [cytosol] + proton [cytosol]
   Genes: (LL3_RS04690 or LL3_RS05865 or LL3_RS06735 or LL3_RS05915) or (LL3_RS06705 or LL3_RS05880 or LL3_RS05905 or LL3_RS04680) or (LL3_RS05860 or LL3_RS06710 or LL3_RS04685 or LL3_RS05910) or LL3_RS06715 or (LL3_RS05895 or LL3_RS04670 or LL3_RS05870)

92. Glycyl-L-methionine transport via ABC system
   ATP [cytosol] + Glycyl-L-methionine [extracellular space] + Water [cytosol] -> ADP [cytosol] + Glycyl-L-methionine [cytosol] + proton [cytosol] + hydrogenphosphate [cytosol]
   Genes: (LL3_RS06735 or LL3_RS05915 or LL3_RS05865 or LL3_RS04690) or (LL3_RS06705 or LL3_RS05905 or LL3_RS05880 or LL3_RS04680) or (LL3_RS05860 or LL3_RS05910 or LL3_RS06710 or LL3_RS04685) or LL3_RS06715 or (LL3_RS04670 or LL3_RS05895 or LL3_RS05870)

93. Glycyl-L-phenylalanine transport via ABC system
   ATP [cytosol] + Glycylphenylalanine [extracellular space] + Water [cytosol] -> ADP [cytosol] + Glycylphenylalanine [cytosol] + proton [cytosol] + hydrogenphosphate [cytosol]
   Genes: (LL3_RS04690 or LL3_RS05865 or LL3_RS05915 or LL3_RS06735) or (LL3_RS06705 or LL3_RS05905 or LL3_RS05880 or LL3_RS04680) or (LL3_RS05910 or LL3_RS06710 or LL3_RS04685 or LL3_RS05860) or LL3_RS06715 or (LL3_RS04670 or LL3_RS05895 or LL3_RS05870)

94. Glycyl-L-proline transport via ABC system
   ATP [cytosol] + Glycylproline [extracellular space] + Water [cytosol] -> ADP [cytosol] + Glycylproline [cytosol] + proton [cytosol] + hydrogenphosphate [cytosol]
   Genes: (LL3_RS05915 or LL3_RS06735 or LL3_RS05865 or LL3_RS04690) or (LL3_RS05905 or LL3_RS05880 or LL3_RS06705 or LL3_RS04680) or (LL3_RS06710 or LL3_RS05910 or LL3_RS04685 or LL3_RS05860) or LL3_RS06715 or (LL3_RS05895 or LL3_RS04670 or LL3_RS05870)

95. Glycyl-L-tyrosine transport via ABC system
   ATP [cytosol] + Glycyl-L-tyrosine [extracellular space] + Water [cytosol] -> ADP [cytosol] + Glycyl-L-tyrosine [cytosol] + proton [cytosol] + hydrogenphosphate [cytosol]
   Genes: (LL3_RS05915 or LL3_RS06735 or LL3_RS04690 or LL3_RS05865) or (LL3_RS05905 or LL3_RS05880 or LL3_RS06705 or LL3_RS04680) or (LL3_RS06710 or LL3_RS04685 or LL3_RS05910 or LL3_RS05860) or LL3_RS06715 or (LL3_RS05870 or LL3_RS04670 or LL3_RS05895)

96. Glycine Reversible Transport via Proton Symport
   Glycine [extracellular space] + proton [extracellular space] <-> Glycine [cytosol] + proton [cytosol]
   Genes: LL3_RS16960 or LL3_RS19670

97. guanine transport in via proton symport
   Guanine [extracellular space] + proton [extracellular space] -> Guanine [cytosol] + proton [cytosol]

98. H2O Transport via Diffusion
   Water [extracellular space] <-> Water [cytosol]

99. Heme transport via ABC system, EC 3.6.3.41
   ATP [cytosol] + Water [cytosol] + Protoheme [extracellular space] -> ADP [cytosol] + proton [cytosol] + Protoheme [cytosol] + hydrogenphosphate [cytosol]
   Genes: unknown gene and LL3_RS05425 and unknown gene

100. hexanesulfonate transport via ABC system
   ATP [cytosol] + Water [cytosol] + hexanesulfonate [extracellular space] -> ADP [cytosol] + proton [cytosol] + hexanesulfonate [cytosol] + hydrogenphosphate [cytosol]
   Genes: LL3_RS04710 and LL3_RS04715 and LL3_RS04705

101. Mercury (Hg+2) ABC transporter
   ATP [cytosol] + Water [cytosol] + Hg2+ [cytosol] -> ADP [cytosol] + proton [cytosol] + Hg2+ [extracellular space] + hydrogenphosphate [cytosol]
   Genes: LL3_RS16630 or LL3_RS16625 or LL3_RS07095

102. Hypoxanthine Transport
   Hypoxanthine [extracellular space] <-> Hypoxanthine [cytosol]
   Genes: LL3_RS14655

103. L-isoleucine reversible transport via proton symport
   proton [extracellular space] + L-isoleucine [extracellular space] <-> proton [cytosol] + L-isoleucine [cytosol]
   Genes: LL3_RS14425

104. Transport of Inositol via Proton Symport, EC 2.6.1.42
   proton [extracellular space] + myo-inositol [extracellular space] <-> proton [cytosol] + myo-inositol [cytosol]
   Genes: (LL3_RS19585 or LL3_RS02745) or LL3_RS19545

105. isethionate transport via ABC system
   ATP [cytosol] + Water [cytosol] + Isethionic acid [extracellular space] -> ADP [cytosol] + proton [cytosol] + Isethionic acid [cytosol] + hydrogenphosphate [cytosol]
   Genes: LL3_RS04715 and LL3_RS04710 and LL3_RS04705

106. Isoniazid permease
   Isoniazid [extracellular space] <-> Isoniazid [cytosol]

107. Lactose transport via PEP:Pyr PTS, EC 2.8.3.1
   Lactose [extracellular space] + Phosphoenolpyruvate [cytosol] -> Lactose 6-phosphate [cytosol] + Pyruvate [cytosol]
   Genes: LL3_RS06290 or LL3_RS06295 or LL3_RS06290

108. L-cysteate transport via ABC system
   L-cysteate(1-) [extracellular space] + ATP [cytosol] + Water [cytosol] -> L-cysteate(1-) [cytosol] + ADP [cytosol] + proton [cytosol] + hydrogenphosphate [cytosol]
   Genes: LL3_RS04705 and LL3_RS04715 and LL3_RS04710

109. L-leucine reversible transport via proton symport
   proton [extracellular space] + L-leucine [extracellular space] <-> proton [cytosol] + L-leucine [cytosol]
   Genes: LL3_RS14425

110. L-Lactate Reversible Transport via Proton Symport
   proton [extracellular space] + L-lactate [extracellular space] <-> proton [cytosol] + L-lactate [cytosol]
   Genes: LL3_RS17005

111. na1[c]/malate symporter
   L-malate [extracellular space] + Sodium [extracellular space] <-> L-malate [cytosol] + Sodium [cytosol]
   Genes: LL3_RS03745

112. L-malate reversible transport via proton symport
   proton [extracellular space] + L-malate [extracellular space] <-> proton [cytosol] + L-malate [cytosol]
   Genes: LL3_RS03745

113. maltohexaose transport via ABC system
   ATP [cytosol] + Water [cytosol] + Maltohexaose [extracellular space] -> ADP [cytosol] + proton [cytosol] + Maltohexaose [cytosol] + hydrogenphosphate [cytosol]
   Genes: LL3_RS01405

114. Maltotriose transport via ABC system, EC 3.6.3
   ATP [cytosol] + Water [cytosol] + maltotriose [extracellular space] -> ADP [cytosol] + proton [cytosol] + maltotriose [cytosol] + hydrogenphosphate [cytosol]
   Genes: unknown gene and LL3_RS01405 and unknown genes

115. maltose transport via ABC system, EC 3.6.3.19
   ATP [cytosol] + Water [cytosol] + Maltose [extracellular space] -> ADP [cytosol] + proton [cytosol] + Maltose [cytosol] + hydrogenphosphate [cytosol]
   Genes: LL3_RS01405 or (LL3_RS14710 and LL3_RS14715 and LL3_RS14705) or (LL3_RS19225 or LL3_RS15865)

116. maltose transport via PEP:Pyr PTS
   Maltose [extracellular space] + Phosphoenolpyruvate [cytosol] -> Maltose 6-phosphate [cytosol] + Pyruvate [cytosol]
   Genes: LL3_RS04100 and unknown gene and LL3_RS04100 and LL3_RS07125

117. Malate transport via proton symport (2 H)
   2 proton [extracellular space] + L-malate [extracellular space] -> 2 proton [cytosol] + L-malate [cytosol]
   Genes: LL3_RS02200

118. mannotriose transport via ABC transporter
   ATP [cytosol] + Water [cytosol] + mannotriose (beta-1,4) [extracellular space] -> ADP [cytosol] + proton [cytosol] + mannotriose (beta-1,4) [cytosol] + hydrogenphosphate [cytosol]

119. L-methionyl-L-alanine transport via ABC system
   ATP [cytosol] + Water [cytosol] + L-methionyl-L-alanine [extracellular space] -> ADP [cytosol] + proton [cytosol] + L-methionyl-L-alanine [cytosol] + hydrogenphosphate [cytosol]
   Genes: (LL3_RS05865 or LL3_RS04690 or LL3_RS06735 or LL3_RS05915) or (LL3_RS06705 or LL3_RS05905 or LL3_RS05880 or LL3_RS04680) or (LL3_RS04685 or LL3_RS06710 or LL3_RS05910 or LL3_RS05860) or LL3_RS06715 or (LL3_RS05895 or LL3_RS04670 or LL3_RS05870)

120. D-methionine transport via ABC system
   ATP [cytosol] + Water [cytosol] + D-Methionine [extracellular space] -> ADP [cytosol] + proton [cytosol] + D-Methionine [cytosol] + hydrogenphosphate [cytosol]
   Genes: LL3_RS16220 and unknown gene and (LL3_RS16215 or LL3_RS04850)

121. L-methionine S-oxide transport via ABC system
   ATP [cytosol] + Water [cytosol] + L-Methionine Sulfoxide [extracellular space] -> ADP [cytosol] + proton [cytosol] + L-Methionine Sulfoxide [cytosol] + hydrogenphosphate [cytosol]
   Genes: LL3_RS16220 and unknown gene and (LL3_RS16215 or LL3_RS04850)

122. L-methionine R-oxide transport via ABC system
   ATP [cytosol] + Water [cytosol] + L-methionine-R-sulfoxide [extracellular space] -> ADP [cytosol] + proton [cytosol] + L-methionine-R-sulfoxide [cytosol] + hydrogenphosphate [cytosol]
   Genes: (LL3_RS16215 or LL3_RS04850) and unknown gene and LL3_RS16220

123. L-methionine transport via ABC system
   ATP [cytosol] + Water [cytosol] + L-methionine [extracellular space] -> ADP [cytosol] + proton [cytosol] + L-methionine [cytosol] + hydrogenphosphate [cytosol]
   Genes: unknown gene and (LL3_RS16215 or LL3_RS04850) and LL3_RS16220

124. mannitol transport via PEP:Pyr PTS
   D-Mannitol [extracellular space] + Phosphoenolpyruvate [cytosol] -> D-Mannitol 1-phosphate [cytosol] + Pyruvate [cytosol]
   Genes: unknown gene and (LL3_RS01930 or LL3_RS01925) and LL3_RS07125 and LL3_RS01930 and (LL3_RS01925 or LL3_RS01930)

125. manganese transport in via proton symport
   proton [extracellular space] + Mn2+ [extracellular space] -> proton [cytosol] + Mn2+ [cytosol]
   Genes: LL3_RS02130

126. molybdate transport via ABC system, EC 3.6.3.29
   ATP [cytosol] + Water [cytosol] + Molybdate [extracellular space] -> ADP [cytosol] + proton [cytosol] + Molybdate [cytosol] + hydrogenphosphate [cytosol]
   Genes: LL3_RS16535

127. MOPS transport via ABC system
   ATP [cytosol] + Water [cytosol] + 3-(n-Morpholino)Propanesulfonic Acid [extracellular space] -> ADP [cytosol] + proton [cytosol] + 3-(n-Morpholino)Propanesulfonic Acid [cytosol] + hydrogenphosphate [cytosol]
   Genes: LL3_RS04715 and LL3_RS04705 and LL3_RS04710

128. methanesulfonate transport via ABC system (periplasm)
   ATP [cytosol] + Water [cytosol] + methanesulfonate [extracellular space] -> ADP [cytosol] + proton [cytosol] + methanesulfonate [cytosol] + hydrogenphosphate [cytosol]
   Genes: LL3_RS04715 and LL3_RS04705 and LL3_RS04710

129. sodium transport out via proton antiport
   proton [extracellular space] + Sodium [cytosol] -> proton [cytosol] + Sodium [extracellular space]
   Genes: LL3_RS05195 or (LL3_RS16585 or LL3_RS04650 or LL3_RS06005) or (LL3_RS12785 and (LL3_RS04650 or LL3_RS06005 or LL3_RS16585))

130. Transport of Ammonium ion, EC 3.2.1.18
   Ammonium [extracellular space] <-> Ammonium [cytosol]

131. nitrite transport in via proton symport, reversible
   proton [extracellular space] + Nitrite [extracellular space] <-> proton [cytosol] + Nitrite [cytosol]
   Genes: LL3_RS01595

132. nitrate transport in via proton symport
   proton [extracellular space] + Nitrate [extracellular space] -> proton [cytosol] + Nitrate [cytosol]
   Genes: LL3_RS01595

133. O2 transport in via diffusion
   O2 [extracellular space] -> O2 [cytosol]

134. Oxalate secretion by diffusion
   oxalate(2-) [cytosol] -> oxalate(2-) [extracellular space]

135. Lead (Pb+2) ABC transporter
   ATP [cytosol] + Water [cytosol] + Lead [cytosol] -> ADP [cytosol] + proton [cytosol] + Lead [extracellular space] + hydrogenphosphate [cytosol]
   Genes: LL3_RS16630 or LL3_RS07095 or LL3_RS16625

136. phosphate transport via ABC system, EC 3.6.3.27
   ATP [cytosol] + Water [cytosol] + hydrogenphosphate [extracellular space] -> ADP [cytosol] + proton [cytosol] + 2 hydrogenphosphate [cytosol]
   Genes: LL3_RS12815 and LL3_RS12820 and (LL3_RS12810 or LL3_RS12805) and LL3_RS12825

137. PIt6b irreversible
   proton [extracellular space] + hydrogenphosphate [extracellular space] -> proton [cytosol] + hydrogenphosphate [cytosol]
   Genes: LL3_RS06655

138. PIt7ir
   3 Sodium [extracellular space] + hydrogenphosphate [extracellular space] -> 3 Sodium [cytosol] + hydrogenphosphate [cytosol]
   Genes: LL3_RS13030

139. Diphosphate export via proton symport
   proton [cytosol] + Diphosphate [cytosol] -> proton [extracellular space] + Diphosphate [extracellular space]
   Genes: LL3_RS06655

140. 3-phenylpropionate transport via proton symport, reversible
   proton [extracellular space] + Phenylpropanoate [extracellular space] <-> proton [cytosol] + Phenylpropanoate [cytosol]
   Genes: LL3_RS06820

141. proline transporter
   Sodium [extracellular space] + L-proline [extracellular space] <-> Sodium [cytosol] + L-proline [cytosol]
   Genes: LL3_RS03465 or LL3_RS01565

142. raffinose transport via ABC system (import)
   ATP [cytosol] + Water [cytosol] + Raffinose [extracellular space] -> ADP [cytosol] + proton [cytosol] + hydrogenphosphate [cytosol] + Raffinose [cytosol]

143. riboflavin transport in via proton symport reversible
   proton [extracellular space] + Riboflavin [extracellular space] <-> proton [cytosol] + Riboflavin [cytosol]
   Genes: LL3_RS11880

144. salicin transport via PEP:Pyr PTS
   Phosphoenolpyruvate [cytosol] + Salicin [extracellular space] -> Pyruvate [cytosol] + Salicin 6-phosphate [cytosol]
   Genes: unknown gene and LL3_RS19375 and LL3_RS19375 and LL3_RS19375 and LL3_RS07125

145. D sorbitol transport via PEPPyr PTS
   Phosphoenolpyruvate [cytosol] + D-glucitol [extracellular space] -> Pyruvate [cytosol] + D-Sorbitol 6-phosphate [cytosol]
   Genes: LL3_RS07125 and unknown genes

146. L-serine reversible transport via proton symport
   proton [extracellular space] + L-serine [extracellular space] <-> proton [cytosol] + L-serine [cytosol]
   Genes: LL3_RS19670 or LL3_RS16960

147. sulfate transport in via proton symport
   proton [extracellular space] + sulfate [extracellular space] <-> proton [cytosol] + sulfate [cytosol]
   Genes: LL3_RS08150 or (LL3_RS17225 or LL3_RS00905)

148. stachyose transport via ABC system (import)
   ATP [cytosol] + Water [cytosol] + Stachyose [extracellular space] -> ADP [cytosol] + proton [cytosol] + hydrogenphosphate [cytosol] + Stachyose [cytosol]

149. succinate transport via proton symport (2 H)
   2 proton [extracellular space] + Succinate [extracellular space] -> 2 proton [cytosol] + Succinate [cytosol]
   Genes: LL3_RS02200

150. succinate transport via proton symport
   proton [extracellular space] + Succinate [extracellular space] <-> proton [cytosol] + Succinate [cytosol]

151. sucrose transport via PEP:Pyr PTS, EC 2.7.1.69
   Phosphoenolpyruvate [cytosol] + Sucrose [extracellular space] -> Pyruvate [cytosol] + Sucrose 6-phosphate [cytosol]
   Genes: LL3_RS18835 and unknown gene and LL3_RS18835 and LL3_RS07125

152. sulfoacetate transport via ABC system
   ATP [cytosol] + Water [cytosol] + sulfoacetate [extracellular space] -> ADP [cytosol] + proton [cytosol] + hydrogenphosphate [cytosol] + sulfoacetate [cytosol]
   Genes: LL3_RS04710 and LL3_RS04715 and LL3_RS04705

153. taurine transport via ABC system, EC 3.6.3.36
   ATP [cytosol] + Water [cytosol] + Taurine [extracellular space] -> ADP [cytosol] + proton [cytosol] + hydrogenphosphate [cytosol] + Taurine [cytosol]
   Genes: LL3_RS04710 and LL3_RS04715 and LL3_RS04705

154. thiamine transport via ABC system
   ATP [cytosol] + Water [cytosol] + Thiamin [extracellular space] -> ADP [cytosol] + proton [cytosol] + hydrogenphosphate [cytosol] + Thiamin [cytosol]
   Genes: LL3_RS06850 and unknown gene and LL3_RS06845

155. trehalose transport via PEP:Pyr PTS, EC 2.7.1.69
   Phosphoenolpyruvate [cytosol] + Trehalose [extracellular space] -> Pyruvate [cytosol] + alpha,alpha-Trehalose 6-phosphate [cytosol]
   Genes: LL3_RS07125 and unknown gene and LL3_RS03885 and LL3_RS03885

156. L-tryptophan reversible transport via proton symport
   proton [extracellular space] + L-tryptophan [extracellular space] <-> proton [cytosol] + L-tryptophan [cytosol]
   Genes: LL3_RS05295

157. uracil transport in via proton symport
   proton [extracellular space] + uracil [extracellular space] -> proton [cytosol] + uracil [cytosol]
   Genes: LL3_RS08095

158. L-valine reversible transport via proton symport
   proton [extracellular space] + L-valine [extracellular space] <-> proton [cytosol] + L-valine [cytosol]
   Genes: LL3_RS14425

159. xanthine transport in via proton symport
   proton [extracellular space] + Xanthine [extracellular space] -> proton [cytosol] + Xanthine [cytosol]
   Genes: LL3_RS18795 or LL3_RS11425 or LL3_RS10485

160. D-Xylose Reversible Transport
   aldehydo-D-xylose [extracellular space] <-> aldehydo-D-xylose [cytosol]
   Genes: LL3_RS09125

161. Major Facilitator(MFS) TCDB:2.A.1.14.6
   Chloride [extracellular space] <-> Chloride [cytosol]

162. 7-Aminoclonazepam transport, reversible, hypothetical reaction
   7-Aminoclonazepam [extracellular space] <-> 7-Aminoclonazepam [cytosol]

163. 7-Amino Nitrozepam transport, reversible, hypothetical reaction
   7-Amino Nitrozepam [extracellular space] <-> 7-Amino Nitrozepam [cytosol]

164. Chloramphenicol transport, reversible, hypothetical reaction
   Chloramphenicol [extracellular space] <-> Chloramphenicol [cytosol]

165. Clonazepam transport, reversible, hypothetical reaction
   Clonazepam [extracellular space] <-> Clonazepam [cytosol]

166. Nitrosochloramphenicol transport, reversible, hypothetical reaction
   Nitrosochloramphenicol [extracellular space] <-> Nitrosochloramphenicol [cytosol]

167. Nitrazepam transport, reversible, hypothetical reaction
   Nitrazepam, Benzalin, Neozepam [extracellular space] <-> Nitrazepam, Benzalin, Neozepam [cytosol]

168. Copper transport via ABC system, EC 3.6.3.4
   ATP [cytosol] + Cu2+ [extracellular space] + Water [cytosol] -> ADP [cytosol] + Cu2+ [cytosol] + proton [cytosol] + hydrogenphosphate [cytosol]
   Genes: LL3_RS16630 or LL3_RS16625 or LL3_RS07095

169. Copper export via ATPase, EC 3.6.3, 3.6.3.4
   ATP [cytosol] + Cu2+ [cytosol] + Water [cytosol] -> ADP [cytosol] + Cu2+ [extracellular space] + proton [cytosol] + hydrogenphosphate [cytosol]
   Genes: LL3_RS16630 or LL3_RS07095 or LL3_RS16625

170. glucose/mannose:H+ permease
   D-Glutamate [extracellular space] + proton [cytosol] + D-Mannose [cytosol] <-> D-Glutamate [cytosol] + proton [extracellular space] + D-Mannose [extracellular space]
   Genes: LL3_RS00885

171. D-mannose transport via PEP:Pyr PTS
   D-Mannose [extracellular space] + Phosphoenolpyruvate [cytosol] -> D-Mannose 6-phosphate [cytosol] + Pyruvate [cytosol]
   Genes: LL3_RS13265 and LL3_RS13265 and unknown gene and LL3_RS13265 and LL3_RS07125

172. D-mannose transport in via proton symport reversible
   proton [extracellular space] + D-Mannose [extracellular space] <-> proton [cytosol] + D-Mannose [cytosol]
   Genes: LL3_RS00885

173. Fumarate transport via diffusion
   Fumarate [cytosol] <-> Fumarate [extracellular space]
   Genes: LL3_RS02185

174. Fumarate transport via proton symport (2 H)
   Fumarate [extracellular space] + 2 proton [extracellular space] -> Fumarate [cytosol] + 2 proton [cytosol]
   Genes: LL3_RS02200

175. L-lysine reversible transport via proton symport
   proton [extracellular space] + L-lysine [extracellular space] <-> proton [cytosol] + L-lysine [cytosol]
   Genes: LL3_RS13200

176. L-lysine transport out via proton antiport (cytoplasm to extracellular)
   proton [extracellular space] + L-lysine [cytosol] -> proton [cytosol] + L-lysine [extracellular space]
   Genes: LL3_RS05675

177. magnesium transport via ABC system, EC 3.6.3.2
   ATP [cytosol] + Water [cytosol] + magnesium [extracellular space] -> ADP [cytosol] + proton [cytosol] + magnesium [cytosol] + hydrogenphosphate [cytosol]

178. magnesium transport in/out via permease (no H+)
   magnesium [cytosol] <-> magnesium [extracellular space]
   Genes: LL3_RS04010 or LL3_RS12720

179. D-ribose transport out via ABC system
   ATP [cytosol] + Water [cytosol] + D-ribose [cytosol] -> ADP [cytosol] + proton [cytosol] + hydrogenphosphate [cytosol] + D-ribose [extracellular space]
   Genes: LL3_RS17850 and LL3_RS17840 and LL3_RS17835 and LL3_RS17845

180. D-ribose transport via ABC system, EC 3.6.3.17
   ATP [cytosol] + Water [cytosol] + D-ribose [extracellular space] -> ADP [cytosol] + proton [cytosol] + hydrogenphosphate [cytosol] + D-ribose [cytosol]
   Genes: LL3_RS17840 and LL3_RS17835 and LL3_RS17845 and LL3_RS17850